GCF_964252155.1 (pascalaldo/bigg_models_data): Exchange and demand reactions
Organism: an organism or community that the file does not name
5 reactions.

Boundary reactions, extracellular space, both ways: 5-Dehydro-D-gluconate; Acetoacetate; Propanoyl phosphate.

Boundary reactions, cytosol, leaves the system: 5'-deoxyribose; Siroheme.